# Flagellar assembly - Burkholderia mallei NCTC 10229
KEGG pathway bml02040
Organism: Burkholderia mallei NCTC 10229 (Prokaryotes > Bacteria > Betaproteobacteria > Burkholderia)
The steps and any description are KEGG's general ones. This genome's genes are matched to them by orthology.
Class: Cellular Processes > Cell motility

## Genes
* fliE (BMA10229_A2141): flagellar hook-basal body complex protein FliE [K02408]
* fliF (BMA10229_A2142): flagellar M-ring protein FliF [K02409]
* fliG (BMA10229_A2143): flagellar motor switch protein FliG [K02410]
* fliH (BMA10229_A2144): flagellar assembly protein FliH [K02411]
* fliI (BMA10229_A2145): flagellum-specific ATP synthase FliI [K02412; EC 7.4.2.8]
* fliJ (BMA10229_A2146): flagellar FliJ protein [K02413]
* fliK (BMA10229_A2147): flagellar hook-length control protein [K02414]
* fliL (BMA10229_A1868): flagellar protein FliL [K02415]
* fliM (BMA10229_A1867): flagellar motor switch protein FliM [K02416]
* fliN (BMA10229_A1866): flagellar motor switch protein FliN [K02417]
* fliO (BMA10229_A1865): flagellar biosynthetic protein FliO [K02418]
* fliQ (BMA10229_A1860): flagellar biosynthetic protein FliQ [K02420]
* fliR (BMA10229_A1859): flagellar biosynthetic protein FliR [K02421]
* flhA (BMA10229_A1696): flagellar biosynthesis protein FlhA [K02400]
* flhB (BMA10229_A1695): flagellar biosynthetic protein FlhB [K02401]
* flgB (BMA10229_A2099): flagellar basal-body rod protein FlgB [K02387]
* flgC (BMA10229_A2098): flagellar basal-body rod protein FlgC [K02388]
* flgD (BMA10229_A2097): basal-body rod modification protein FlgD [K02389]
* flgE (BMA10229_A2096): flagellar hook protein FlgE [K02390]
* flgF (BMA10229_A2095): flagellar basal-body rod protein FlgF [K02391]
* flgG (BMA10229_A2094): flagellar basal-body rod protein FlgG [K02392]
* flgH (BMA10229_A2093): flagellar L-ring protein FlgH [K02393]
* flgI (BMA10229_A2092): flagellar P-ring protein [K02394]
* flgJ (BMA10229_A2091): flagellar protein FlgJ [K02395]
* flgK (BMA10229_A2089): flagellar hook-associated protein FlgK [K02396]
* flgL (BMA10229_A2088): flagellar hook-associated protein 3 [K02397]
* fliC (BMA10229_A1671): flagellin protein [K02406]
* fliD-1 (BMA10229_A1670): flagellar hook-associated protein 2 [K02407]
* fliD-2 (BMA10229_0638): flagellar hook-associated protein 2 [K02407]
* fliS (BMA10229_A2140): flagellar protein FliS [K02422]
* BMA10229_A2139: conserved hypothetical protein [K02423]
* BMA10229_A1669: hypothetical protein [K02423]
* motA (BMA10229_A1681): chemotaxis protein MotA [K02556]
* BMA10229_A2102: putative negative regulator of flagellin synthesis FlgM [K02398]
* BMA10229_A2103: putative flagella synthesis protein FlgN [K02399]
* BMA10229_A2611: polar amino acid uptake ABC transporter, PAAT family, periplasmic amino acid-binding protein [K02424]
* BMA10229_A0395: cystine ABC transporter, periplasmic cystine-binding protein [K02424]
* BMA10229_A2252: putative RNA polymerase sigma factor RpoD [K03086]
* rpoD (BMA10229_1712): RNA polymerase sigma factor RpoD [K03086]
* BMA10229_A1679: flagellar transcriptional activator FlhD [K02403]
* flhC (BMA10229_A1680): flagellar transcriptional activator FlhC [K02402]
* rpoN (BMA10229_A1514): RNA polymerase sigma-54 factor [K03092]
* fliA (BMA10229_A1699): RNA polymerase sigma factor for flagellar operon FliA [K02405]
